Fatty Acid Degradation in an organism or community that the file does not name
Subsystem of SRR9205939.asm1 (Gibbons-Lab/2021_microbiome_course_data), a genome-scale metabolic model of an organism or community that the file does not name. It holds 4 reactions and 8 genes.
The model file names no subsystems; reactions are grouped by the subsystem or pathway that their identifiers have in BiGG, VMH, KEGG or MetaCyc, so a group may be only a fragment of its pathway.

1. Acyl-CoA dehydrogenase (butanoyl-CoA), EC 1.3.1.44, 1.3.1.9, 1.3.99.2
   Crotonoyl-CoA + H+ + NADH => Butanoyl-CoA + NAD+  (cytosol)
   Genes: k141_98_55
   KEGG R01171; MetaNetX MNXR95305

2. Fatty acid  CoA ligase  tetradecanoate
   ATP + CoA + Tetradecanoate (n-C14:0) => AMP + Diphosphate + Tetradecanoyl-CoA (n-C14:0CoA)  (cytosol)
   Genes: k141_36_34 or k141_5_19 or k141_63_34 or k141_76_42 or k141_87_105 or k141_89_7
   MetaNetX MNXR99145

3. HBCH
   (S)-3-Hydroxybutanoyl-CoA + 4 H+ => Crotonyl-CoA + H2O  (cytosol)
   Genes: k141_62_9

4. R hydroxy acyl CoA thioesterase  C40
   (R)-3-Hydroxybutyryl-CoA + H2O => (R)-3-Hydroxybutanoate + CoA + H+  (cytosol)

Genes: k141_98_55, k141_36_34, k141_5_19, k141_63_34, k141_76_42, k141_87_105, k141_89_7, k141_62_9